# Selenocompound metabolism - Chlamydia trachomatis L2b/8200/07
KEGG pathway ctlq00450
Organism: Chlamydia trachomatis L2b/8200/07 (Prokaryotes > Bacteria > Chlamydiota > Chlamydia)
Genes are placed on KEGG's reference pathway by orthology. The organism may not use every step.
Class: Metabolism > Metabolism of other amino acids

## Reactions
* L-Selenocysteine => L-Alanine + Hydrogen selenide. L-Selenocysteine + Reduced acceptor <=> Hydrogen selenide + L-Alanine + Acceptor (R03599, EC 4.4.1.16). Catalysed by cysteine desulfurase / selenocysteine lyase: L2B8200_00726.
* L-Selenomethionine => Selenomethionyl-tRNA(Met). ATP + L-Selenomethionine + tRNA(Met) <=> AMP + Diphosphate + Selenomethionyl-tRNA(Met) (R04773, EC 6.1.1.10). Catalysed by methionyl-tRNA synthetase: L2B8200_00034.
* Selenite => Hydrogen selenide. Hydrogen selenide + 3 NADP+ + 3 H2O <=> Selenite + 3 NADPH + 5 H+ (R03596, EC 1.8.1.9). Catalysed by thioredoxin reductase (NADPH): L2B8200_00100.
* Methylselenic acid => Methaneselenol. 2 NADPH + 2 H+ + Methylselenic acid <=> 2 NADP+ + 2 H2O + Methaneselenol (R09372, EC 1.8.1.9). Catalysed by thioredoxin reductase (NADPH): L2B8200_00100.
